AGORA2 Escherichia coli KTE157: Purine catabolism
Organism: Escherichia coli KTE157
17 reactions and 28 genes.

1. 5aizc decarboxylase, EC 4.1.1.21
   5-amino-1-(5-phospho-D-ribosyl)imidazole-4-carboxylate + H+ -> 5-amino-1-(5-phospho-D-ribosyl)imidazole + CO2  (cytosol)
   Genes: (WKC_RS21425 and WKC_RS21430) or WKC_RS21430 or WKC_RS21425

2. 5-Hydroxyisourate amidohydrolase
   5-Hydroxyisourate + H2O <-> 5-Hydroxy-2-oxo-4-ureido-2,5-dihydro-1H-imidazole-5-carboxylate + H+  (cytosol)
   Genes: WP_000126543.1 or WKC_RS18770

3. Adenosine Deaminase, EC 3.5.4.4
   Adenosine + H2O + H+ -> Inosine + Ammonium  (cytosol)
   Genes: WP_001773931.1 or WKC_RS16250

4. Purine-Nucleoside Phosphorylase (Inosine), EC 2.4.2.1, 2.4.2.15
   Inosine + phosphate <-> Hypoxanthine + alpha-D-Ribose 1-phosphate  (cytosol)
   Genes: WKC_RS01590 or WKC_RS12210 or (WP_000224879.1 or WP_000283875.1)

5. Purine-Nucleoside Phosphorylase (Deoxyinosine), EC 2.4.2.1, 2.4.2.4
   Deoxyinosine + phosphate <-> 2-Deoxy-D-ribose 1-phosphate + Hypoxanthine  (cytosol)
   Genes: WKC_RS01590 or WKC_RS12210 or (WP_000224879.1 or WP_000283875.1)

6. Purine-Nucleoside Phosphorylase (Deoxyadenosine), EC 2.4.2.1
   2-deoxyadenosine + phosphate <-> 2-Deoxy-D-ribose 1-phosphate + Adenine  (cytosol)
   Genes: WKC_RS01590 or WKC_RS12210 or (WP_000283875.1 or WP_000224879.1)

7. Purine-Nucleoside Phosphorylase (Deoxyguanosine), EC 2.4.2.1, 2.4.2.4
   Deoxyguanosine + phosphate <-> 2-Deoxy-D-ribose 1-phosphate + Guanine  (cytosol)
   Genes: WKC_RS01590 or WKC_RS12210 or (WP_000224879.1 or WP_000283875.1)

8. Guanine Deaminase, EC 3.5.4.3
   Guanine + H2O + H+ -> Ammonium + Xanthine  (cytosol)
   Genes: (WKC_RS10025 or WP_001539542.1) or (WP_001773931.1 or WKC_RS16250)

9. Xanthine phosphoribosyltransferase, reversible, EC 2.4.2.22, 2.4.2.8
   Diphosphate + Xanthosine 5-phosphate <-> 5-Phospho-alpha-D-ribose 1-diphosphate + Xanthine  (cytosol)
   Genes: WKC_RS23660 or WKC_RS22785 or WP_001291991.1

10. Xanthine:NAD+ Oxidoreductase, EC 1.17.1.4
   H2O + NAD+ + Xanthine -> H+ + NADH + Urate  (cytosol)
   Genes: WKC_RS10110 and WKC_RS10105 and WKC_RS10100

11. Purine-Nucleoside Phosphorylase (Guanosine), EC 2.4.2.1, 2.4.2.15
   Guanosine + phosphate <-> Guanine + alpha-D-Ribose 1-phosphate  (cytosol)
   Genes: WKC_RS01590 or WKC_RS12210 or (WP_000224879.1 or WP_000283875.1)

12. Purine nucleoside:orthophosphate ribosyltransferase
   Nebularine + phosphate <-> Purine + alpha-D-Ribose 1-phosphate  (cytosol)
   Genes: WP_000283875.1 or WP_000224879.1

13. adenosine hydrolase, EC 3.2.2.8
   Adenosine + H2O -> Adenine + D-ribose  (cytosol)
   Genes: WKC_RS01360 or WKC_RS13335

14. allantoinase, EC 3.5.2.5
   Allantoin + H2O -> allantoate + H+  (cytosol)
   Genes: WKC_RS21480

15. 5-Nucleotidase (IMP), EC 3.1.3.5, 3.1.3.99
   H2O + IMP -> Inosine + phosphate  (cytosol)
   Genes: WKC_RS04090 or WKC_RS04095 or WKC_RS21630 or WKC_RS04080

16. ureidoglycolate dehydrogenase, EC 1.1.1.154
   NAD+ + (-)-Ureidoglycolate -> H+ + NADH + Oxalureate  (cytosol)
   Genes: (WP_000703882.1 or WP_001539717.1 or WKC_RS21455) or (WP_001539717.1 or WKC_RS21455 or WP_000703882.1)

17. (S)-urdglyc[c]:nad[c]P+ oxidoreductase, EC 1.1.1.154
   NADP+ + (-)-Ureidoglycolate <-> H+ + NADPH + Oxalureate  (cytosol)
   Genes: (WP_000703882.1 or WP_001539717.1 or WKC_RS21455) or (WP_000703882.1 or WKC_RS21455 or WP_001539717.1)

Genes: WKC_RS21425, WKC_RS21430, WP_000126543.1, WKC_RS18770, WP_001773931.1, WKC_RS16250, WKC_RS01360, WKC_RS13335, WKC_RS21480, WKC_RS10025, WP_001539542.1, WKC_RS04090, WKC_RS04095, WKC_RS21630, WKC_RS04080, WP_000283875.1, WP_000224879.1, WKC_RS01590, WKC_RS12210, WP_000703882.1, WP_001539717.1, WKC_RS21455, WKC_RS23660, WKC_RS22785, WP_001291991.1, WKC_RS10110, WKC_RS10105, WKC_RS10100